# Cardiolipin Biosynthesis CL(i-13:0/i-19:0/a-15:0/i-20:0) (SMP0059229, PW060168)

Organism: Homo sapiens
Category: Disease

## Description
Cardiolipin (CL) is an important component of the inner mitochondrial membrane where it constitutes about 20% of the total lipid composition. It is essential for the optimal function of numerous enzymes that are involved in mitochondrial energy metabolism. (Wikipedia) Cardiolipin biosynthesis occurs mainly in the mitochondria, but there also exists an alternative synthesis route for CDP-diacylglycerol that takes place in the endoplasmic reticulum. This second route may supplement this pathway. All membrane-localized enzymes are coloured dark green in the image. First, dihydroxyacetone phosphate (or glycerone phosphate) from glycolysis is used by the cytosolic enzyme glycerol-3-phosphate dehydrogenase [NAD(+)] to synthesize sn-glycerol 3-phosphate. Second, the mitochondrial outer membrane enzyme glycerol-3-phosphate acyltransferase esterifies an acyl-group to the sn-1 position of sn-glycerol 3-phosphate to form 1-acyl-sn-glycerol 3-phosphate (lysophosphatidic acid or LPA). Third, the enzyme 1-acyl-sn-glycerol-3-phosphate acyltransferase converts LPA into phosphatidic acid (PA or 1,2-diacyl-sn-glycerol 3-phosphate) by esterifying an acyl-group to the sn-2 position of the glycerol backbone. PA is then transferred to the inner mitochondrial membrane to continue cardiolipin synthesis. Fourth, magnesium-dependent phosphatidate cytidylyltransferase catalyzes the conversion of PA into CDP-diacylglycerol. Fifth, CDP-diacylglycerol--glycerol-3-phosphate 3-phosphatidyltransferase synthesizes phosphatidylglycerophosphate (PGP). Sixth, phosphatidylglycerophosphatase and protein-tyrosine phosphatase dephosphorylates PGP to form phosphatidylglycerol (PG). Last, cardiolipin synthase catalyzes the synthesis of cardiolipin by transferring a phosphatidyl group from a second CDP-diacylglycerol to PG. It requires a divalent metal cation cofactor. Newly synthesized cardiolipins undergo remodeling, a process carried out by the enzyme tafazzin. A mutated tafazzin gene disrupts this post-synthetic remodeling and causes Barth syndrome (BTHS), an X-linked human disease (PMID: 16973164). BTHS patients seem to lack acyl specificity and consequently, many potential cardiolipin species can exist (PMID: 16226238).

## Steps
1. NADH + Dihydroxyacetone phosphate + Hydrogen Ion => NAD + Glycerol 3-phosphate; enzyme: Glycerol-3-phosphate dehydrogenase [NAD(+)], cytoplasmic (GPD1)
2. Isotridecanoyl-CoA + Glycerol 3-phosphate => Coenzyme A + LPA(i-13:0/0:0); enzyme: Glycerol-3-phosphate acyltransferase 1, mitochondrial (GPAM)
3. LPA(i-13:0/0:0) + Isononadecanoyl-CoA => Coenzyme A + PA(i-13:0/i-19:0); enzyme: 1-acyl-sn-glycerol-3-phosphate acyltransferase epsilon (AGPAT5)
4. Cytidine triphosphate + PA(i-13:0/i-19:0) => CDP-DG(i-13:0/i-19:0) + Pyrophosphate; enzyme: Phosphatidate cytidylyltransferase 2 (CDS2); EC 2.7.7.41
5. CDP-DG(i-13:0/i-19:0) + Glycerol 3-phosphate => PGP(i-13:0/i-19:0) + Cytidine monophosphate; enzyme: CDP-diacylglycerol--glycerol-3-phosphate 3-phosphatidyltransferase, mitochondrial (PGS1); EC 2.7.8.5
6. PGP(i-13:0/i-19:0) + Water => PG(i-13:0/i-19:0) + Phosphate; enzyme: Phosphatidylglycerophosphatase and protein-tyrosine phosphatase 1 (PTPMT1)
7. PG(i-13:0/i-19:0) + CDP-DG(a-15:0/i-20:0) => Cytidine monophosphate + CL(i-13:0/i-19:0/a-15:0/i-20:0); enzyme: Cardiolipin synthase (CRLS1)

## Linked pathways
Glycolysis via Dihydroxyacetone phosphate

## Proteins
Phosphatidate cytidylyltransferase 2 (CDS2, O95674); Cardiolipin synthase (CRLS1, Q9UJA2); CDP-diacylglycerol--glycerol-3-phosphate 3-phosphatidyltransferase, mitochondrial (PGS1, Q32NB8); Glycerol-3-phosphate acyltransferase 1, mitochondrial (GPAM, Q9HCL2); Glycerol-3-phosphate dehydrogenase [NAD(+)], cytoplasmic (GPD1, P21695); Phosphatidylglycerophosphatase and protein-tyrosine phosphatase 1 (PTPMT1, Q8WUK0); 1-acyl-sn-glycerol-3-phosphate acyltransferase epsilon (AGPAT5, Q9NUQ2)

## Metabolites
CDP-DG(a-15:0/i-20:0); CDP-DG(i-13:0/i-19:0); CL(i-13:0/i-19:0/a-15:0/i-20:0); Coenzyme A; Cytidine monophosphate; Cytidine triphosphate; Dihydroxyacetone phosphate; Glycerol 3-phosphate; Hydrogen Ion; Isononadecanoyl-CoA; Isotridecanoyl-CoA; LPA(i-13:0/0:0); NAD; NADH; PA(i-13:0/i-19:0); PG(i-13:0/i-19:0); PGP(i-13:0/i-19:0); Phosphate; Pyrophosphate; Water

## References
PMID 16678169, PMID 21173190, PMID 22409430, PMID 18238778, PMID 16460752, PMID 24549054, PMID 7772607, PMID 14702039, PMID 17974005